Primary bile acid biosynthesis in Ligilactobacillus salivarius NIAS840
Subsystem of Lactobacillus salivarius NIAS840 (Tjmoutinho/Lactobacillus), a genome-scale metabolic model of Ligilactobacillus salivarius NIAS840. It holds 8 reactions and 5 genes.
The model file names no subsystems; reactions are grouped by the subsystem or pathway that their identifiers have in BiGG, VMH, KEGG or MetaCyc, so a group may be only a fragment of its pathway.

1. chenodeoxycholoyltaurine amidohydrolase, EC 3.5.1.24, 3.5.1.74
   H2O + Taurochenodeoxycholate <-> Taurine + Chenodiol  (cytosol)
   Genes: 1029822_._3_._peg_._1276 or 1029822_._3_._peg_._292

2. Taurocholate amidohydrolase, EC 3.5.1.24
   H2O + Taurocholate <-> Taurine + Cholate  (cytosol)
   Genes: 1029822_._3_._peg_._1276 or 1029822_._3_._peg_._292

3. Glycocholate amidohydrolase, EC 3.5.1.24
   H2O + Glycocholate <-> Glycine + Cholate  (cytosol)
   Genes: 1029822_._3_._peg_._1276 or 1029822_._3_._peg_._292

4. Glycochenodeoxycholate amidohydrolase, EC 3.5.1.24
   H2O + Glycochenodeoxycholate <-> Glycine + Chenodiol  (cytosol)
   Genes: 1029822_._3_._peg_._1276 or 1029822_._3_._peg_._292

5. 3alpha,7alpha,12alpha-trihydroxy-5beta-cholanoyl-CoA:propanoyl-CoA C-acyltransferase, EC 2.3.1.176
   Propionyl-CoA + Choloyl-CoA <-> CoA + 3alpha,7alpha,12alpha-Trihydroxy-5beta-24-oxocholestanoyl-CoA  (cytosol)
   Genes: 1029822_._3_._peg_._289

6. 3alpha,7alpha,12alpha,24-tetrahydroxy-5beta-cholestanoyl-CoA:NAD+ oxidoreductase, EC 1.1.1.35
   NAD + 3alpha,7alpha,12alpha,24-Tetrahydroxy-5beta-cholestanoyl-CoA <-> NADH + H+ + 3alpha,7alpha,12alpha-Trihydroxy-5beta-24-oxocholestanoyl-CoA  (cytosol)
   Genes: 1029822_._3_._peg_._154 or 1029822_._3_._peg_._155

7. 3alpha,7alpha,24-trihydroxy-5beta-cholestanoyl-CoA:NAD+ oxidoreductase, EC 1.1.1.35
   NAD + 3alpha,7alpha,24-Trihydroxy-5beta-cholestanoyl-CoA <-> NADH + H+ + 3alpha,7alpha-Dihydroxy-5beta-24-oxocholestanoyl-CoA  (cytosol)
   Genes: 1029822_._3_._peg_._154 or 1029822_._3_._peg_._155

8. Propanoyl-CoA:acetyl-CoA C-acyltransferase, EC 2.3.1.176
   Propionyl-CoA + Chenodeoxycholoyl-CoA <-> CoA + 3alpha,7alpha-Dihydroxy-5beta-24-oxocholestanoyl-CoA  (cytosol)
   Genes: 1029822_._3_._peg_._289